blankName (saracardoso/Metabolic_Models): Glycerolipid metabolism
Organism: Homo sapiens
74 reactions and 66 genes.

1. MAR00453, EC 1.1.1.1, 1.1.1.2, 1.1.1.21, 1.1.1.72
   glyceraldehyde + H+ + NADPH <=> glycerol + NADP+  (cytosol)
   Genes: AKR1B1 or AKR1A1 or ADH6 or ADH1A or ADH7 or ADH1B or ADH5 or AKR1B10 or ADH4 or ADH1C
   Evidence: PMID 11716357, 6753936, 6815419, 8916913, 9693960

2. MAR00456, EC 1.2.1.3
   glyceraldehyde + H2O + NAD+ => glycerate + 2 H+ + NADH  (cytosol)
   Genes: ALDH3A2 or ALDH2 or ALDH1B1 or ALDH9A1 or ALDH7A1
   Evidence: PMID 12705826, 170276, 6189823, 6285247, 8155713 Closed in the default model.

3. MAR00458, EC 1.1.1.1, 1.1.1.2, 1.1.1.21, 1.1.1.72
   glycerol + NADP+ => glyceraldehyde + H+ + NADPH  (mitochondria)
   Genes: AKR1B1 or AKR1A1 or ADH6 or ADH1A or ADH7 or ADH1B or ADH5 or AKR1B10 or ADH4 or ADH1C
   Evidence: PMID 11716357, 6753936, 6815419, 8916913, 9693960

4. MAR00459, EC 1.2.1.3
   glyceraldehyde + H2O + NAD+ => glycerate + 2 H+ + NADH  (mitochondria)
   Genes: ALDH3A2 or ALDH2 or ALDH1B1 or ALDH9A1 or ALDH7A1
   Evidence: PMID 12705826, 170276, 6189823, 6285247, 8155713

5. MAR00486, EC 2.3.1.15
   lauroyl-CoA + sn-glycerol-3-phosphate => 1-acylglycerol-3P-laur + CoA  (cytosol)
   Genes: GPAM or GPAT3 or GPAT4 or GPAT2
   Evidence: PMID 12573444, 17170135, 17389595

6. MAR00487, EC 2.3.1.15
   sn-glycerol-3-phosphate + tridecanoyl-CoA => 1-acylglycerol-3P-tridec + CoA  (cytosol)
   Genes: GPAM or GPAT3 or GPAT4 or GPAT2
   Evidence: PMID 12573444, 17170135, 17389595

7. MAR00488, EC 2.3.1.15
   myristoyl-CoA + sn-glycerol-3-phosphate => 1-acylglycerol-3P-myrist + CoA  (cytosol)
   Genes: GPAM or GPAT3 or GPAT4 or GPAT2
   Evidence: PMID 12573444, 17170135, 17389595

8. MAR00489, EC 2.3.1.15
   (9E)-tetradecenoyl-CoA + sn-glycerol-3-phosphate => 1-acylglycerol-3P-9-tetrade + CoA  (cytosol)
   Genes: GPAM or GPAT3 or GPAT4 or GPAT2
   Evidence: PMID 12573444, 17170135, 17389595

9. MAR00490, EC 2.3.1.15
   (7Z)-tetradecenoyl-CoA + sn-glycerol-3-phosphate => 1-acylglycerol-3P-7-tetrade + CoA  (cytosol)
   Genes: GPAM or GPAT3 or GPAT4 or GPAT2
   Evidence: PMID 12573444, 17170135, 17389595

10. MAR00491, EC 2.3.1.15
   5-tetradecenoyl-CoA + sn-glycerol-3-phosphate => 1-acylglycerol-3P-5-tetrade + CoA  (cytosol)
   Genes: GPAM or GPAT3 or GPAT4 or GPAT2
   Evidence: PMID 12573444, 17170135, 17389595

11. MAR00492, EC 2.3.1.15
   pentadecanoyl-CoA + sn-glycerol-3-phosphate => 1-acylglycerol-3P-pentade + CoA  (cytosol)
   Genes: GPAM or GPAT3 or GPAT4 or GPAT2
   Evidence: PMID 12573444, 17170135, 17389595

12. MAR00493, EC 2.3.1.15
   palmitoyl-CoA + sn-glycerol-3-phosphate => 1-acylglycerol-3P-palm + CoA  (cytosol)
   Genes: GPAM or GPAT3 or GPAT4 or GPAT2
   Evidence: PMID 12573444, 17170135, 17389595

13. MAR00494, EC 2.3.1.15
   palmitoleoyl-CoA + sn-glycerol-3-phosphate => 1-acylglycerol-3P-palmn + CoA  (cytosol)
   Genes: GPAM or GPAT3 or GPAT4 or GPAT2
   Evidence: PMID 12573444, 17170135, 17389595 Closed in the default model.

14. MAR00495, EC 2.3.1.15
   7-hexadecenoyl-CoA + sn-glycerol-3-phosphate => 1-acylglycerol-3P-7-hexade + CoA  (cytosol)
   Genes: GPAM or GPAT3 or GPAT4 or GPAT2
   Evidence: PMID 12573444, 17170135, 17389595

15. MAR00496, EC 2.3.1.15
   heptadecanoyl-CoA + sn-glycerol-3-phosphate => 1-acylglycerol-3P-heptade + CoA  (cytosol)
   Genes: GPAM or GPAT3 or GPAT4 or GPAT2
   Evidence: PMID 12573444, 17170135, 17389595

16. MAR00497, EC 2.3.1.15
   (10Z)-heptadecenoyl-CoA + sn-glycerol-3-phosphate => 1-acylglycerol-3P-10-heptade + CoA  (cytosol)
   Genes: GPAM or GPAT3 or GPAT4 or GPAT2
   Evidence: PMID 12573444, 17170135, 17389595

17. MAR00498, EC 2.3.1.15
   9-heptadecenoyl-CoA + sn-glycerol-3-phosphate => 1-acylglycerol-3P-9-heptade + CoA  (cytosol)
   Genes: GPAM or GPAT3 or GPAT4 or GPAT2
   Evidence: PMID 12573444, 17170135, 17389595

18. MAR00499, EC 2.3.1.15
   sn-glycerol-3-phosphate + stearoyl-CoA => 1-acylglycerol-3P-stea + CoA  (cytosol)
   Genes: GPAM or GPAT3 or GPAT4 or GPAT2
   Evidence: PMID 12573444, 17170135, 17389595

19. MAR00500, EC 2.3.1.15
   (13Z)-octadecenoyl-CoA + sn-glycerol-3-phosphate => 1-acylglycerol-3P-13-octade + CoA  (cytosol)
   Genes: GPAM or GPAT3 or GPAT4 or GPAT2
   Evidence: PMID 12573444, 17170135, 17389595

20. MAR00501, EC 2.3.1.15
   cis-vaccenoyl-CoA + sn-glycerol-3-phosphate => 1-acylglycerol-3P-cis-vac + CoA  (cytosol)
   Genes: GPAM or GPAT3 or GPAT4 or GPAT2
   Evidence: PMID 12573444, 17170135, 17389595

21. MAR00502, EC 2.3.1.15
   oleoyl-CoA + sn-glycerol-3-phosphate => 1-acylglycerol-3P-ol + CoA  (cytosol)
   Genes: GPAM or GPAT3 or GPAT4 or GPAT2
   Evidence: PMID 12573444, 17170135, 17389595

22. MAR00503, EC 2.3.1.15
   (9E)-octadecenoyl-CoA + sn-glycerol-3-phosphate => 1-acylglycerol-3P-9-octade + CoA  (cytosol)
   Genes: GPAM or GPAT3 or GPAT4 or GPAT2
   Evidence: PMID 12573444, 17170135, 17389595

23. MAR00504, EC 2.3.1.15
   (7Z)-octadecenoyl-CoA + sn-glycerol-3-phosphate => 1-acylglycerol-3P-7-octade + CoA  (cytosol)
   Genes: GPAM or GPAT3 or GPAT4 or GPAT2
   Evidence: PMID 12573444, 17170135, 17389595

24. MAR00505, EC 2.3.1.15
   (6Z,9Z)-octadecadienoyl-CoA + sn-glycerol-3-phosphate => 1-acylglycerol-3P-6,9-octa + CoA  (cytosol)
   Genes: GPAM or GPAT3 or GPAT4 or GPAT2
   Evidence: PMID 12573444, 17170135, 17389595

25. MAR00506, EC 2.3.1.15
   nonadecanoyl-CoA + sn-glycerol-3-phosphate => 1-acylglycerol-3P-nanode + CoA  (cytosol)
   Genes: GPAM or GPAT3 or GPAT4 or GPAT2

26. MAR00507, EC 2.3.1.15
   eicosanoyl-CoA + sn-glycerol-3-phosphate => 1-acylglycerol-3P-eico + CoA  (cytosol)
   Genes: GPAM or GPAT3 or GPAT4 or GPAT2
   Evidence: PMID 12573444, 17170135, 17389595

27. MAR00508, EC 2.3.1.15
   (13Z)-eicosenoyl-CoA + sn-glycerol-3-phosphate => 1-acylglycerol-3P-13-eicose + CoA  (cytosol)
   Genes: GPAM or GPAT3 or GPAT4 or GPAT2
   Evidence: PMID 12573444, 17170135, 17389595

28. MAR00509, EC 2.3.1.15
   (11Z)-eicosenoyl-CoA + sn-glycerol-3-phosphate => 1-acylglycerol-3P-11-eico + CoA  (cytosol)
   Genes: GPAM or GPAT3 or GPAT4 or GPAT2
   Evidence: PMID 12573444, 17170135, 17389595

29. MAR00510, EC 2.3.1.15
   9-eicosenoyl-CoA + sn-glycerol-3-phosphate => 1-acylglycerol-3P-9-eicose + CoA  (cytosol)
   Genes: GPAM or GPAT3 or GPAT4 or GPAT2
   Evidence: PMID 12573444, 17170135, 17389595

30. MAR00511, EC 2.3.1.15
   (8Z,11Z)-eicosadienoyl-CoA + sn-glycerol-3-phosphate => 1-acylglycerol-3P-8,11-eico + CoA  (cytosol)
   Genes: GPAM or GPAT3 or GPAT4 or GPAT2
   Evidence: PMID 12573444, 17170135, 17389595

31. MAR00512, EC 2.3.1.15
   (5Z,8Z,11Z)-eicosatrienoyl-CoA + sn-glycerol-3-phosphate => 1-acylglycerol-3P-5,8,11-eico + CoA  (cytosol)
   Genes: GPAM or GPAT3 or GPAT4 or GPAT2
   Evidence: PMID 12573444, 17170135, 17389595

32. MAR00513, EC 2.3.1.15
   heneicosanoyl-CoA + sn-glycerol-3-phosphate => 1-acylglycerol-3P-heneico + CoA  (cytosol)
   Genes: GPAM or GPAT3 or GPAT4 or GPAT2

33. MAR00514, EC 2.3.1.15
   docosanoyl-CoA + sn-glycerol-3-phosphate => 1-acylglycerol-3P-docosa + CoA  (cytosol)
   Genes: GPAM or GPAT3 or GPAT4 or GPAT2
   Evidence: PMID 12573444, 17170135, 17389595

34. MAR00515, EC 2.3.1.15
   (13Z)-docosenoyl-CoA + sn-glycerol-3-phosphate => 1-acylglycerol-3P-13-docose + CoA  (cytosol)
   Genes: GPAM or GPAT3 or GPAT4 or GPAT2
   Evidence: PMID 12573444, 17170135, 17389595

35. MAR00516, EC 2.3.1.15
   (11Z)-docosenoyl-CoA + sn-glycerol-3-phosphate => 1-acylglycerol-3P-11-docose + CoA  (cytosol)
   Genes: GPAM or GPAT3 or GPAT4 or GPAT2
   Evidence: PMID 12573444, 17170135, 17389595

36. MAR00517, EC 2.3.1.15
   sn-glycerol-3-phosphate + tricosanoyl-CoA => 1-acylglycerol-3P-trico + CoA  (cytosol)
   Genes: GPAM or GPAT3 or GPAT4 or GPAT2
   Evidence: PMID 12573444, 17170135, 17389595

37. MAR00518, EC 2.3.1.15
   sn-glycerol-3-phosphate + tetracosanoyl-CoA => 1-acylglycerol-3P-tetraco + CoA  (cytosol)
   Genes: GPAM or GPAT3 or GPAT4 or GPAT2
   Evidence: PMID 12573444, 17170135, 17389595

38. MAR00519, EC 2.3.1.15
   (15Z)-tetracosenoyl-CoA + sn-glycerol-3-phosphate => 1-acylglycerol-3P-15-tetra + CoA  (cytosol)
   Genes: GPAM or GPAT3 or GPAT4 or GPAT2
   Evidence: PMID 12573444, 17170135, 17389595

39. MAR00520, EC 2.3.1.15
   hexacosanoyl-CoA + sn-glycerol-3-phosphate => 1-acylglycerol-3P-hexacosa + CoA  (cytosol)
   Genes: GPAM or GPAT3 or GPAT4 or GPAT2
   Evidence: PMID 12573444, 17170135, 17389595

40. MAR00521, EC 2.3.1.15
   hexacosenoyl-CoA + sn-glycerol-3-phosphate => 1-acylglycerol-3P-hexecose + CoA  (cytosol)
   Genes: GPAM or GPAT3 or GPAT4 or GPAT2
   Evidence: PMID 12573444, 17170135, 17389595

41. MAR00522, EC 2.3.1.15
   linolenoyl-CoA + sn-glycerol-3-phosphate => 1-acylglycerol-3P-linolen + CoA  (cytosol)
   Genes: GPAM or GPAT3 or GPAT4 or GPAT2
   Evidence: PMID 12573444, 17170135, 17389595

42. MAR00523, EC 2.3.1.15
   (6Z,9Z,12Z,15Z)-octadecatetraenoyl-CoA + sn-glycerol-3-phosphate => 1-acylglycerol-3P-6,9,12,15-octa + CoA  (cytosol)
   Genes: GPAM or GPAT3 or GPAT4 or GPAT2
   Evidence: PMID 12573444, 17170135, 17389595

43. MAR00524, EC 2.3.1.15
   (8Z,11Z,14Z,17Z)-eicosatetraenoyl-CoA + sn-glycerol-3-phosphate => 1-acylglycerol-3P-8,11,14,17-eico + CoA  (cytosol)
   Genes: GPAM or GPAT3 or GPAT4 or GPAT2
   Evidence: PMID 12573444, 17170135, 17389595

44. MAR00525, EC 2.3.1.15
   (5Z,8Z,11Z,14Z,17Z)-eicosapentaenoyl-CoA + sn-glycerol-3-phosphate => 1-acylglycerol-3P-5,8,11,14,17-eico + CoA  (cytosol)
   Genes: GPAM or GPAT3 or GPAT4 or GPAT2
   Evidence: PMID 12573444, 17170135, 17389595

45. MAR00526, EC 2.3.1.15
   (7Z,10Z,13Z,16Z,19Z)-docosapentaenoyl-CoA + sn-glycerol-3-phosphate => 1-acylglycerol-3P-7,10,13,16,19-docosa + CoA  (cytosol)
   Genes: GPAM or GPAT3 or GPAT4 or GPAT2
   Evidence: PMID 12573444, 17170135, 17389595

46. MAR00527, EC 2.3.1.15
   (9Z,12Z,15Z,18Z,21Z)-tetracosapentaenoyl-CoA + sn-glycerol-3-phosphate => 1-acylglycerol-3P-9,12,15,18,21-tetra + CoA  (cytosol)
   Genes: GPAM or GPAT3 or GPAT4 or GPAT2
   Evidence: PMID 12573444, 17170135, 17389595

47. MAR00528, EC 2.3.1.15
   (6Z,9Z,12Z,15Z,18Z,21Z)-tetracosahexaenoyl-CoA + sn-glycerol-3-phosphate => 1-acylglycerol-3P-6,9,12,15,18,21-tetra + CoA  (cytosol)
   Genes: GPAM or GPAT3 or GPAT4 or GPAT2
   Evidence: PMID 12573444, 17170135, 17389595

48. MAR00529, EC 2.3.1.15
   (4Z,7Z,10Z,13Z,16Z,19Z)-docosahexaenoyl-CoA + sn-glycerol-3-phosphate => 1-acylglycerol-3P-4,7,10,13,16,19-doco + CoA  (cytosol)
   Genes: GPAM or GPAT3 or GPAT4 or GPAT2
   Evidence: PMID 12573444, 17170135, 17389595

49. MAR00530, EC 2.3.1.15
   (11Z,14Z,17Z)-eicosatrienoyl-CoA + sn-glycerol-3-phosphate => 1-acylglycerol-3P-11,14,17-eico + CoA  (cytosol)
   Genes: GPAM or GPAT3 or GPAT4 or GPAT2
   Evidence: PMID 12573444, 17170135, 17389595

50. MAR00531, EC 2.3.1.15
   13,16,19-docosatrienoyl-CoA + sn-glycerol-3-phosphate => 1-acylglycerol-3P-13,16,19-doco + CoA  (cytosol)
   Genes: GPAM or GPAT3 or GPAT4 or GPAT2
   Evidence: PMID 12573444, 17170135, 17389595

51. MAR00532, EC 2.3.1.15
   10,13,16,19-docosatetraenoyl-CoA + sn-glycerol-3-phosphate => 1-acylglycerol-3P-10,13,16,19-doco + CoA  (cytosol)
   Genes: GPAM or GPAT3 or GPAT4 or GPAT2
   Evidence: PMID 12573444, 17170135, 17389595

52. MAR00533, EC 2.3.1.15
   12,15,18,21-tetracosatetraenoyl-CoA + sn-glycerol-3-phosphate => 1-acylglycerol-3P-12,15,18,21-tetra + CoA  (cytosol)
   Genes: GPAM or GPAT3 or GPAT4 or GPAT2
   Evidence: PMID 12573444, 17170135, 17389595

53. MAR00534, EC 2.3.1.15
   linoleoyl-CoA + sn-glycerol-3-phosphate => 1-acylglycerol-3P-lin + CoA  (cytosol)
   Genes: GPAM or GPAT3 or GPAT4 or GPAT2
   Evidence: PMID 12573444, 17170135, 17389595

54. MAR00535, EC 2.3.1.15
   gamma-linolenoyl-CoA + sn-glycerol-3-phosphate => 1-acylglycerol-3P-gamma-lin + CoA  (cytosol)
   Genes: GPAM or GPAT3 or GPAT4 or GPAT2
   Evidence: PMID 12573444, 17170135, 17389595

55. MAR00536, EC 2.3.1.15
   dihomo-gamma-linolenoyl-CoA + sn-glycerol-3-phosphate => 1-acylglycerol-3P-dihomo-gamma + CoA  (cytosol)
   Genes: GPAM or GPAT3 or GPAT4 or GPAT2
   Evidence: PMID 12573444, 17170135, 17389595

56. MAR00537, EC 2.3.1.15
   arachidonyl-CoA + sn-glycerol-3-phosphate => 1-acylglycerol-3P-arach + CoA  (cytosol)
   Genes: GPAM or GPAT3 or GPAT4 or GPAT2
   Evidence: PMID 12573444, 17170135, 17389595

57. MAR00538, EC 2.3.1.15
   (7Z,10Z,13Z,16Z)-docosatetraenoyl-CoA + sn-glycerol-3-phosphate => 1-acylglycerol-3P-7,10,13,16-docosa + CoA  (cytosol)
   Genes: GPAM or GPAT3 or GPAT4 or GPAT2
   Evidence: PMID 12573444, 17170135, 17389595

58. MAR00539, EC 2.3.1.15
   (9Z,12Z,15Z,18Z)-tetracosatetraenoyl-CoA + sn-glycerol-3-phosphate => 1-acylglycerol-3P-9,12,15,18-tetraco + CoA  (cytosol)
   Genes: GPAM or GPAT3 or GPAT4 or GPAT2
   Evidence: PMID 12573444, 17170135, 17389595

59. MAR00540, EC 2.3.1.15
   (6Z,9Z,12Z,15Z,18Z)-tetracosapentaenoyl-CoA + sn-glycerol-3-phosphate => 1-acylglycerol-3P-6,9,12,15,18-tetraco + CoA  (cytosol)
   Genes: GPAM or GPAT3 or GPAT4 or GPAT2
   Evidence: PMID 12573444, 17170135, 17389595

60. MAR00541, EC 2.3.1.15
   (4Z,7Z,10Z,13Z,16Z)-docosapentaenoyl-CoA + sn-glycerol-3-phosphate => 1-acylglycerol-3P-4,7,10,13,16-docosa + CoA  (cytosol)
   Genes: GPAM or GPAT3 or GPAT4 or GPAT2
   Evidence: PMID 12573444, 17170135, 17389595

61. MAR00542, EC 2.3.1.15
   (11Z,14Z)-eicosadienoyl-CoA + sn-glycerol-3-phosphate => 1-acylglycerol-3P-11,14-eicosa + CoA  (cytosol)
   Genes: GPAM or GPAT3 or GPAT4 or GPAT2
   Evidence: PMID 12573444, 17170135, 17389595

62. MAR00543, EC 2.3.1.15
   (13Z,16Z)-docosadienoyl-CoA + sn-glycerol-3-phosphate => 1-acylglycerol-3P-13,16-docosa + CoA  (cytosol)
   Genes: GPAM or GPAT3 or GPAT4 or GPAT2
   Evidence: PMID 12573444, 17170135, 17389595

63. MAR00544, EC 2.3.1.15
   10,13,16-docosatrienoyl-CoA + sn-glycerol-3-phosphate => 1-acylglycerol-3P-10,13,16-docosa + CoA  (cytosol)
   Genes: GPAM or GPAT3 or GPAT4 or GPAT2
   Evidence: PMID 12573444, 17170135, 17389595

64. MAR00673, EC 2.7.1.94
   1-acylglycerol-LD-TG1 pool + ATP => ADP + H+ + 1-acylglycerol-3P pool  (cytosol)
   Genes: AGK

65. MAR00588, EC 2.3.1.51
   1-acylglycerol-3P pool + acyl-CoA pool => CoA + phosphatidate-LD-TAG pool  (cytosol)
   Genes: ABHD5 or AGPAT4 or MBOAT2 or AGPAT5 or AGPAT3 or AGPAT2 or MBOAT1 or LCLAT1 or AGPAT1
   Evidence: PMID 16620771 Closed in the default model.

66. MAR00596, EC 3.1.3.4
   H2O + phosphatidate-LD-TAG pool => 1,2-diacylglycerol-LD-TAG pool + Pi  (cytosol)
   Genes: PLPP1 or LPIN2 or PLPPR2 or PLPPR4 or PLPPR3 or LPIN3 or LPIN1 or PLPP2 or PLPP5 or PLPP3 or PLPP4
   Evidence: PMID 15258914, 8403799 Closed in the default model.

67. MAR00674, EC 2.7.1.94
   1-acylglycerol-LD-PC pool + ATP => ADP + H+ + 1-acylglycerol-3P pool  (cytosol)
   Genes: AGK

68. MAR00675, EC 2.7.1.94
   1-acylglycerol-LD-PE pool + ATP => ADP + H+ + 1-acylglycerol-3P pool  (cytosol)
   Genes: AGK

69. MAR00676, EC 2.7.1.94
   1-acylglycerol-LD-PS pool + ATP => ADP + H+ + 1-acylglycerol-3P pool  (cytosol)
   Genes: AGK

70. MAR00677, EC 2.7.1.94
   1-acylglycerol-LD-PI pool + ATP => ADP + H+ + 1-acylglycerol-3P pool  (cytosol)
   Genes: AGK

71. MAR00678, EC 2.7.1.94
   1-acylglycerol-LD-SM pool + ATP => ADP + H+ + 1-acylglycerol-3P pool  (cytosol)
   Genes: AGK

72. MAR04296, EC 4.2.3.2
   ethanolamine-phosphate + H2O => acetaldehyde + H+ + NH3 + Pi  (cytosol)
   Genes: ETNPPL
   Evidence: PMID 5498429 Closed in the default model.

73. MAR04390, EC 3.1.3.1
   DHAP + H2O => glycerone + Pi  (extracellular)
   Genes: ALPL or ALPP or ALPG or ALPI
   Evidence: PMID 1730777, 3042787 Closed in the default model.

74. MAR05254, EC 3.1.1.4
   H2O + PC-LD pool => 2-lysolecithin pool + H+ + fatty acid pool  (lysosome)
   Genes: PLA2G10 or PLA2G3 or PLA2G4C or PLA2G4A or PLA2G2D or PLA2G12A or PLA2G5 or PLA2G12B or PLA2G2F or PLA2G4D or PLB1 or PLA2G4F or JMJD7-PLA2G4B or PLA2G1B or PLAAT3 or PLA2G6 or PLA2G2C or PLA2G4E or PLA2G2A or PLA2G2E or PLA2G4B
   Evidence: PMID 11275266, 14744027, 7356635 Closed in the default model.